One subsystem of EMBL GEMs Clostridium innocuum 2959, a genome-scale metabolic model of Clostridium innocuum 2959: 4 reactions and 3 genes.
The model file names no subsystems; reactions are grouped by the subsystem or pathway that their identifiers have in BiGG, VMH, KEGG or MetaCyc, so a group may be only a fragment of its pathway.

reaction | equation | compartment | EC | gene rule | PMID
R R  butanediol dehydrogenase | NAD+ + R R 2 3 Butanediol <-> H+ + NADH + R Acetoin | cytosol | 1.1.1.4 | WP_002606619.1 | -
Butyrate kinase | ATP + Butyrate (n-C4:0) -> ADP + Butanoyl phosphate | cytosol | 2.7.2.7 | - | -
Phosphate butyryltransferase | Butanoyl-CoA + Phosphate <-> CoA + Butanoyl phosphate | cytosol | 2.3.1.19 | WP_002607139.1 | -
HCO3 equilibration reaction | CO2 + H2O <-> H+ + Bicarbonate | cytosol | 4.2.1.1 | WP_002610558.1 (can also be spontaneous) | -

Genes: WP_002606619.1, WP_002610558.1, WP_002607139.1

Subsystem: Butanoate metabolism